Lactobacillus salivarius strain CCuG38008 (Tjmoutinho/Lactobacillus): Valine, leucine and isoleucine degradation
Organism: Ligilactobacillus salivarius
4 reactions and 2 genes.
The model file names no subsystems; reactions are grouped by the subsystem or pathway that their identifiers have in BiGG, VMH, KEGG or MetaCyc, so a group may be only a fragment of its pathway.

1. (2S,3S)-3-hydroxy-2-methylbutanoyl-CoA:NAD+ oxidoreductase, EC 1.1.1.178, 1.1.1.35
   NAD + 2-methyl-3-hydroxy-butyryl-CoA ⇌ NADH + H+ + 2-Methylacetoacetyl-CoA  (cytosol)
   Genes: 1624__SBML_DOTASBML_DOT__peg_._1884 or 1624__SBML_DOTASBML_DOT__peg_._1884

2. L-Isoleucine:2-oxoglutarate aminotransferase, EC 2.6.1.42
   2-Oxoglutarate + L-Isoleucine ⇌ L-Glutamate + 3MOP  (cytosol)
   Genes: 1624__SBML_DOTASBML_DOT__peg_._1809

3. L-Valine:2-oxoglutarate aminotransferase, EC 2.6.1.42, 2.6.1.6
   2-Oxoglutarate + L-Valine ⇌ L-Glutamate + 3-Methyl-2-oxobutanoate  (cytosol)
   Genes: 1624__SBML_DOTASBML_DOT__peg_._1809

4. L-Leucine:2-oxoglutarate aminotransferase, EC 2.6.1.42, 2.6.1.6, 2.6.1.67
   2-Oxoglutarate + L-Leucine ⇌ L-Glutamate + 4MOP  (cytosol)
   Genes: 1624__SBML_DOTASBML_DOT__peg_._1809